Aminobenzoate degradation in Mycobacterium tuberculosis (strain CCDC5079)
Subsystem of Path2Models BMID000000142638, a genome-scale metabolic model of Mycobacterium tuberculosis (strain CCDC5079). It holds 4 reactions and 28 genes.
The model assigns no subsystems; reactions are grouped by the KEGG pathway of their KEGG reaction, so a group may be only a fragment of its pathway. Arrows are two-way because the pipeline did not curate directions.

1. (S)-3-Hydroxybutanoyl-CoA hydro-lyase, EC 4.2.1.-, 4.2.1.116, 4.2.1.17, 4.2.1.55
   H2O + crotonoyl-CoA(4-) <-> (S)-3-hydroxybutanoyl-CoA(4-)  (intracellular)
   Genes: CCDC5079_0207 or CCDC5079_0428 or CCDC5079_0589 or CCDC5079_0625 or CCDC5079_0627 or CCDC5079_0795 or CCDC5079_0836 or CCDC5079_0896 or CCDC5079_0988 or CCDC5079_0989 or CCDC5079_1054 or CCDC5079_1055 or CCDC5079_1368 or CCDC5079_1789 or CCDC5079_2292 or CCDC5079_2462 or CCDC5079_2592 or CCDC5079_2796 or CCDC5079_3121 or CCDC5079_3257 or CCDC5079_3291 or CCDC5079_3502

2. R07837, EC 1.14.13.-
   H2O + NADP(+) + Thiobenzamide S,S-dioxide <-> H(+) + dioxygen + NADPH + Thiobenzamide S-oxide  (intracellular)
   Genes: CCDC5079_3582

3. R07836, EC 1.14.13.-
   H2O + NADP(+) + Thiobenzamide S-oxide <-> H(+) + Thiobenzamide + dioxygen + NADPH  (intracellular)
   Genes: CCDC5079_3582

4. Acylamide aminohydrolase, EC 3.5.1.13, 3.5.1.4, 3.5.5.1
   H2O + benzamide <-> NH4(+) + benzoate  (intracellular)
   Genes: CCDC5079_1167 or CCDC5079_2185 or CCDC5079_2647 or CCDC5079_2929 or CCDC5079_3122